L-histidine degradation I in an organism or community that the file does not name
Subsystem of filtered-Reactions.tbl (DriesClose/Validation-PaRMMoSaHN), a genome-scale metabolic model of an organism or community that the file does not name. It holds 3 reactions and 9 genes.

- L-Histidine → NH3 + Urocanate in the cytosol. L-histidine ammonia-lyase (urocanate-forming) (EC 4.3.1.3), encoded by OCPOBL_01410 or OCPOBL_11420 or OCPOBL_11455 or OCPOBL_11550 or OCPOBL_14640.
- H2O + Urocanate → H+ + 4-Imidazolone-5-propanoate in the cytosol. 4,5-Dihydro-4-oxo-5-imidazolepropanoate hydro-lyase (EC 4.2.1.49), encoded by OCPOBL_01395 or OCPOBL_11375 or OCPOBL_11525.
- H+ + H2O + 4-Imidazolone-5-propanoate → N-Formimino-L-glutamate in the cytosol. 4-imidazolone-5-propanoate amidohydrolase (EC 3.5.2.7), encoded by OCPOBL_11370.